One subsystem of SRR9275425.asm1 (Gibbons-Lab/2021_microbiome_course_data), a genome-scale metabolic model of an organism or community that the file does not name: 7 reactions and 4 genes.
The model file names no subsystems; reactions are grouped by the subsystem or pathway that their identifiers have in BiGG, VMH, KEGG or MetaCyc, so a group may be only a fragment of its pathway.

- Cellobiose [extracellular space] + H+ [extracellular space] → Cellobiose [cytosol] + H+ [cytosol]. CELBt2, encoded by k141_21_40.
- Beta D-Galactose [extracellular space] + H+ [extracellular space] → Beta D-Galactose [cytosol] + H+ [cytosol]. GALt2_3, encoded by k141_21_40.
- Alpha D-glucose [extracellular space] + H+ [extracellular space] → Alpha D-glucose [cytosol] + H+ [cytosol]. GLCAt2, encoded by k141_21_40.
- H+ [extracellular space] + L-Malate [cytosol] → H+ [cytosol] + L-Malate [extracellular space]. MALt3r, encoded by k141_36_74.
- H+ [extracellular space] + Sodium [extracellular space] → H+ [cytosol] + Sodium [cytosol]. NAt6, encoded by k141_3_8.
- H+ [extracellular space] + D-Sorbitol [extracellular space] → H+ [cytosol] + D-Sorbitol [cytosol]. D sorbitol transport in via proton symport, encoded by k141_21_40.
- Uracil [extracellular space] + Xanthine [extracellular space] → Uracil [cytosol] + Xanthine [cytosol]. XANt3, encoded by k141_15_7.

Subsystem: Secondary transporters